One subsystem of filtered-Reactions.tbl (DriesClose/Validation-PaRMMoSaHN), a genome-scale metabolic model of an organism or community that the file does not name: 5 reactions and 2 genes.

reaction | equation | compartment | EC | gene rule | PMID
ATP:choline phosphotransferase | ATP + Choline -> H+ + ADP + Phosphocholine | cytosol | 2.7.1.32 | MAHDIM_04490 | -
CDP-choline:1,2-diacyl-sn-glycerol cholinephosphotransferase | CDPcholine + 1,2-Diacyl-sn-glycerol -> H+ + CMP + Lecithin | cytosol | 2.7.8.2, 2.7.8.16 | MAHDIM_10180 | -
CDP-choline:1-alkyl-2-acetylglycerol cholinephosphotransferase | CDPcholine + 1-Alkyl-2-acetyl-sn-glycerol <-> H+ + CMP + 2-Acetyl-1-alkyl-sn-glycero-3-phosphocholine | cytosol | 2.7.8.2, 2.7.8.16 | MAHDIM_10180 | -
CMP-N-trimethyl-2-aminoethylphosphonate:1,2-diacylglycerol cholinephosphotransferase | 1,2-Diacyl-sn-glycerol + CMP-2-trimethylaminoethylphosphonate <-> H+ + CMP + Diacylglyceryl-2-trimethylaminoethylphosphonate | cytosol | 2.7.8.2, 2.7.8.16 | MAHDIM_10180 | -
rxn07266 | CDPcholine + 1-Alkyl-2-acylglycerol <-> H+ + CMP + 1-Radyl-2-acyl-sn-glycero-3-phosphocholine | cytosol | 2.7.8.2, 2.7.8.16 | MAHDIM_10180 | -

Genes: MAHDIM_04490, MAHDIM_10180

Subsystem: plasmalogen biosynthesis I (aerobic)